Path2Models BMID000000142793: Butanoate metabolism
Organism: Propionibacterium acnes C1
7 reactions and 16 genes.
The model assigns no subsystems; reactions are grouped by the KEGG pathway of their KEGG reaction, so a group may be only a fragment of its pathway. Arrows are two-way because the pipeline did not curate directions.

1. (S)-3-Hydroxybutanoyl-CoA hydro-lyase (MNXR1863_i), EC 4.2.1.-, 4.2.1.116, 4.2.1.17, 4.2.1.55
   H2O + crotonoyl-CoA(4-) ⇌ (S)-3-hydroxybutanoyl-CoA(4-)  (intracellular)
   Genes: PAC1_09700

2. Succinate-semialdehyde:NAD+ oxidoreductase (MNXR4909_i), EC 1.2.1.16, 1.2.1.24
   2 H(+) + NADH(2-) + succinate(2-) ⇌ 4-oxobutanoate + H2O + NAD(+)  (intracellular)
   Genes: PAC1_00390

3. Succinate-semialdehyde:NADP+ oxidoreductase (MNXR4910_i), EC 1.2.1.16, 1.2.1.79
   2 H(+) + succinate(2-) + NADPH ⇌ 4-oxobutanoate + H2O + NADP(+)  (intracellular)
   Genes: PAC1_00390

4. Succinate:ubiquinone oxidoreductase (MNXR35686_i), EC 1.3.5.1
   succinate(2-) + Ubiquinone ⇌ Ubiquinol + fumarate(2-)  (intracellular)
   Genes: PAC1_05010 or PAC1_05015 or PAC1_05020 or PAC1_07530 or PAC1_07535 or PAC1_07540

5. pyruvate:pyruvate acetaldehydetransferase (decarboxylating) (MNXR392_i), EC 2.2.1.6, 4.1.3.18
   H(+) + 2 pyruvate ⇌ CO(2) + 2-acetyllactate  (intracellular)
   Genes: PAC1_07215

6. pyruvate:ferredoxin 2-oxidoreductase (CoA-acetylating) (MNXR56605_i), EC 1.2.7.-, 1.2.7.1
   H(+) + CO(2) + reduced ferredoxin + acetyl-CoA(4-) ⇌ CoA + oxidized ferredoxin + pyruvate  (intracellular)
   Genes: PAC1_05210 or PAC1_06405 or PAC1_08855 or PAC1_10590 or PAC1_10595 or PAC1_10600 or PAC1_00860

7. Acetyl-CoA:formate C-acetyltransferase (MNXR4175_i), EC 1.97.1.4, 2.3.1.54
   CoA + pyruvate ⇌ acetyl-CoA(4-) + formate  (intracellular)
   Genes: PAC1_05210 or PAC1_06405 or PAC1_08855 or PAC1_10590 or PAC1_10595 or PAC1_10600